Nucleotide metabolism - Rhizobium sp. Y9
KEGG pathway rhiy01232
Organism: Rhizobium sp. Y9 (Prokaryotes > Bacteria > Alphaproteobacteria > Rhizobium)
Projected from a reference pathway through KEGG orthologs, so not all of it need apply to this organism.
Only part of this genome's gene assignments is listed here.
Class: Pathway map

## Deoxyribonucleotide biosynthesis, ADP/GDP/CDP/UDP => dATP/dGTP/dCTP/dUTP (module M00053, complete in this genome)
1) ADP => dADP. dADP + Thioredoxin disulfide + H2O <=> Thioredoxin + ADP (R02017, EC 1.17.4.1). Catalysed by ribonucleoside-diphosphate reductase alpha chain: BLX90_06475, BLX90_11970; ribonucleoside-diphosphate reductase beta chain: BLX90_11975.
2) dADP <=> dATP. ATP + dADP <=> ADP + dATP (R01137, EC 2.7.4.6). Catalysed by nucleoside-diphosphate kinase: BLX90_03865.
3) New starting compound: GDP => dGDP. dGDP + Thioredoxin disulfide + H2O <=> GDP + Thioredoxin (R02019, EC 1.17.4.1). Catalysed by ribonucleoside-diphosphate reductase alpha chain: BLX90_06475, BLX90_11970; ribonucleoside-diphosphate reductase beta chain: BLX90_11975.
4) dGDP <=> dGTP. ATP + dGDP <=> ADP + dGTP (R01857, EC 2.7.4.6). Catalysed by nucleoside-diphosphate kinase: BLX90_03865.
5) New starting compound: CDP => dCDP. dCDP + Thioredoxin disulfide + H2O <=> Thioredoxin + CDP (R02024, EC 1.17.4.1). Catalysed by ribonucleoside-diphosphate reductase alpha chain: BLX90_06475, BLX90_11970; ribonucleoside-diphosphate reductase beta chain: BLX90_11975.
6) dCDP <=> dCTP. ATP + dCDP <=> ADP + dCTP (R02326, EC 2.7.4.6). Catalysed by nucleoside-diphosphate kinase: BLX90_03865.
7) New starting compound: UDP <=> dUDP. dUDP + Thioredoxin disulfide + H2O <=> Thioredoxin + UDP (R02018, EC 1.17.4.1). Catalysed by ribonucleoside-diphosphate reductase alpha chain: BLX90_06475, BLX90_11970; ribonucleoside-diphosphate reductase beta chain: BLX90_11975.
8) dUDP <=> dUTP. ATP + dUDP <=> ADP + dUTP (R02331, EC 2.7.4.6). Catalysed by nucleoside-diphosphate kinase: BLX90_03865.

## Pyrimidine deoxyribonucleotide biosynthesis, UDP => dTTP (module M00938, complete in this genome)
1) UDP <=> dUDP. Reaction R02018 (BLX90_06475, BLX90_11970, BLX90_11975), as in step 7 of module M00053.
2) dUDP <=> dUTP. Reaction R02331 (BLX90_03865), as in step 8 of module M00053.
3) dUTP => dUMP. dUTP + H2O <=> dUMP + Diphosphate (R02100, EC 3.6.1.23). Catalysed by dUTP diphosphatase: BLX90_13110.
4) dUMP => dTMP. dUMP + 5,10-Methylenetetrahydrofolate <=> Dihydrofolate + dTMP (R02101, EC 2.1.1.45). Catalysed by thymidylate synthase: BLX90_07860.
5) dTMP => dTDP. ATP + dTMP <=> ADP + dTDP (R02094, EC 2.7.4.9). Catalysed by dTMP kinase: BLX90_05425.
6) dTDP <=> dTTP. ATP + dTDP <=> ADP + dTTP (R02093, EC 2.7.4.6). Catalysed by nucleoside-diphosphate kinase: BLX90_03865.

## Guanine ribonucleotide biosynthesis, IMP => GDP,GTP (module M00050, complete in this genome)
1) IMP => Xanthosine 5'-phosphate. IMP + NAD+ + H2O <=> Xanthosine 5'-phosphate + NADH + H+ (R01130, EC 1.1.1.205). Catalysed by IMP dehydrogenase: BLX90_01390.
2) Xanthosine 5'-phosphate => GMP. ATP + Xanthosine 5'-phosphate + Ammonia <=> AMP + Diphosphate + GMP (R01230, EC 6.3.5.2). Catalysed by GMP synthase (glutamine-hydrolysing): BLX90_10765, BLX90_12950. Alternatively: ATP + Xanthosine 5'-phosphate + L-Glutamine + H2O <=> AMP + Diphosphate + GMP + L-Glutamate (R01231, EC 6.3.5.2). Catalysed by GMP synthase (glutamine-hydrolysing): BLX90_10765, BLX90_12950.
3) GMP <=> GDP. ATP + GMP <=> ADP + GDP (R00332, EC 2.7.4.8). Catalysed by guanylate kinase: BLX90_03765.
4) GDP <=> GTP. ATP + GDP <=> ADP + GTP (R00330, EC 2.7.4.6). Catalysed by nucleoside-diphosphate kinase: BLX90_03865.

## Pyrimidine ribonucleotide biosynthesis, UMP => UDP/UTP,CDP/CTP (module M00052, complete in this genome)
1) UMP <=> UDP. ATP + UMP <=> ADP + UDP (R00158, EC 2.7.4.22). Catalysed by uridylate kinase: BLX90_05035.
2) UDP <=> UTP. ATP + UDP <=> ADP + UTP (R00156, EC 2.7.4.6). Catalysed by nucleoside-diphosphate kinase: BLX90_03865.
3) UTP => CTP. ATP + UTP + Ammonia <=> ADP + Orthophosphate + CTP (R00571, EC 6.3.4.2). Catalysed by CTP synthase: BLX90_05975. Alternatively: ATP + UTP + L-Glutamine + H2O <=> ADP + Orthophosphate + CTP + L-Glutamate (R00573, EC 6.3.4.2). Catalysed by CTP synthase: BLX90_05975.
4) CTP <=> CDP. ATP + CDP <=> ADP + CTP (R00570, EC 2.7.4.6). Catalysed by nucleoside-diphosphate kinase: BLX90_03865.

## Adenine ribonucleotide degradation, AMP => Urate (module M00958, complete in this genome)
1) AMP => IMP. Reaction R00181.
2) IMP => Inosine. IMP + H2O <=> Inosine + Orthophosphate (R01126, EC 3.1.3.5). Catalysed by 5'/3'-nucleotidase: BLX90_06345; 5'-nucleotidase / UDP-sugar diphosphatase: BLX90_16785.
3) From the substrate of step 1: AMP => Adenosine. AMP + H2O <=> Adenosine + Orthophosphate (R00183, EC 3.1.3.5). Catalysed by 5'/3'-nucleotidase: BLX90_06345; 5'-nucleotidase / UDP-sugar diphosphatase: BLX90_16785.
4) Adenosine => Inosine. Adenosine + H2O <=> Inosine + Ammonia (R01560, EC 3.5.4.4). Catalysed by adenosine deaminase: BLX90_12280; purine-nucleoside/S-methyl-5'-thioadenosine phosphorylase / adenosine deaminase: BLX90_08605.
5) Inosine <=> Hypoxanthine. Inosine + Orthophosphate <=> Hypoxanthine + alpha-D-Ribose 1-phosphate (R01863, EC 2.4.2.1). Catalysed by purine-nucleoside phosphorylase: BLX90_12255; purine-nucleoside/S-methyl-5'-thioadenosine phosphorylase / adenosine deaminase: BLX90_08605.
6) Hypoxanthine => Xanthine. Hypoxanthine + NAD+ + H2O <=> Xanthine + NADH + H+ (R01768, EC 1.17.1.4). Catalysed by xanthine dehydrogenase YagR molybdenum-binding subunit: BLX90_17190, BLX90_17785; xanthine dehydrogenase YagS FAD-binding subunit: BLX90_17185, BLX90_17790; xanthine dehydrogenase small subunit: BLX90_09085; xanthine dehydrogenase large subunit: BLX90_09090.
7) Xanthine => Urate. Xanthine + NAD+ + H2O <=> Urate + NADH + H+ (R02103, EC 1.17.1.4). Catalysed by xanthine dehydrogenase YagR molybdenum-binding subunit: BLX90_17190, BLX90_17785; xanthine dehydrogenase YagS FAD-binding subunit: BLX90_17185, BLX90_17790; xanthine dehydrogenase small subunit: BLX90_09085; xanthine dehydrogenase large subunit: BLX90_09090.

## Adenine ribonucleotide biosynthesis, IMP => ADP,ATP (module M00049, complete in this genome)
1) IMP => N6-(1,2-Dicarboxyethyl)-AMP. GTP + IMP + L-Aspartate <=> GDP + Orthophosphate + N6-(1,2-Dicarboxyethyl)-AMP (R01135, EC 6.3.4.4). Catalysed by adenylosuccinate synthase: BLX90_09700.
2) N6-(1,2-Dicarboxyethyl)-AMP => AMP. N6-(1,2-Dicarboxyethyl)-AMP <=> Fumarate + AMP (R01083, EC 4.3.2.2). Catalysed by adenylosuccinate lyase: BLX90_07015.
3) AMP <=> ADP. ATP + AMP <=> 2 ADP (R00127, EC 2.7.4.3). Catalysed by adenylate kinase: BLX90_07370.
4) ADP <=> ATP. ATP + NDP <=> ADP + Nucleoside triphosphate (R00331, EC 2.7.4.6). Catalysed by nucleoside-diphosphate kinase: BLX90_03865.

## Guanine ribonucleotide degradation, GMP => Urate (module M00959, complete in this genome)
1) GMP => Guanosine. GMP + H2O <=> Guanosine + Orthophosphate (R01227, EC 3.1.3.5). Catalysed by 5'/3'-nucleotidase: BLX90_06345; 5'-nucleotidase / UDP-sugar diphosphatase: BLX90_16785.
2) Guanosine <=> Guanine. Guanosine + Orthophosphate <=> Guanine + alpha-D-Ribose 1-phosphate (R02147, EC 2.4.2.1). Catalysed by purine-nucleoside phosphorylase: BLX90_12255; purine-nucleoside/S-methyl-5'-thioadenosine phosphorylase / adenosine deaminase: BLX90_08605.
3) Guanine => Xanthine. Guanine + H2O <=> Xanthine + Ammonia (R01676, EC 3.5.4.3). Catalysed by guanine deaminase: BLX90_09115.
4) Xanthine => Urate. Reaction R02103 (BLX90_17190, BLX90_17785, BLX90_17185, BLX90_17790, BLX90_09085, BLX90_09090), as in step 7 of module M00958.

## Further reactions
* AMP => Adenine. AMP + H2O <=> Adenine + D-Ribose 5-phosphate (R00182, EC 3.2.2.4). Catalysed by AMP nucleosidase: BLX90_03315.
* Adenine <=> AMP. AMP + Diphosphate <=> Adenine + 5-Phospho-alpha-D-ribose 1-diphosphate (R00190, EC 2.4.2.7). Catalysed by adenine phosphoribosyltransferase: BLX90_08710.
* Adenine => Hypoxanthine. Adenine + H2O <=> Hypoxanthine + Ammonia (R01244, EC 3.5.4.2). Catalysed by adenine deaminase: BLX90_09005, BLX90_14860.
* Hypoxanthine => IMP. IMP + Diphosphate <=> Hypoxanthine + 5-Phospho-alpha-D-ribose 1-diphosphate (R01132, EC 2.4.2.8). Catalysed by hypoxanthine phosphoribosyltransferase: BLX90_16225.
* dGTP => Deoxyguanosine. dGTP + H2O <=> Deoxyguanosine + Triphosphate (R01856, EC 3.1.5.1). Catalysed by dGTPase: BLX90_06395.
* dGMP => Deoxyguanosine. dGMP + H2O <=> Deoxyguanosine + Orthophosphate (R01968, EC 3.1.3.5, 3.1.3.89). Catalysed by 5'/3'-nucleotidase: BLX90_06345; 5'-nucleotidase: BLX90_03535; 5'-nucleotidase / UDP-sugar diphosphatase: BLX90_16785.
* Deoxyguanosine <=> Guanine. Deoxyguanosine + Orthophosphate <=> Guanine + 2-Deoxy-D-ribose 1-phosphate (R01969, EC 2.4.2.1). Catalysed by purine-nucleoside phosphorylase: BLX90_12255.
* Guanine => GMP. GMP + Diphosphate <=> Guanine + 5-Phospho-alpha-D-ribose 1-diphosphate (R01229, EC 2.4.2.22, 2.4.2.8). Catalysed by hypoxanthine phosphoribosyltransferase: BLX90_16225; xanthine phosphoribosyltransferase: BLX90_06470.
* dGMP <=> dGDP. ATP + dGMP <=> ADP + dGDP (R02090, EC 2.7.4.8). Catalysed by guanylate kinase: BLX90_03765.
* Cytosine => Uracil. Cytosine + H2O <=> Uracil + Ammonia (R00974, EC 3.5.4.1). Catalysed by cytosine/creatinine deaminase: BLX90_19780.
* Uracil => UMP. UMP + Diphosphate <=> Uracil + 5-Phospho-alpha-D-ribose 1-diphosphate (R00966, EC 2.4.2.9). Catalysed by uracil phosphoribosyltransferase: BLX90_12275.
* UMP => Uridine. UMP + H2O <=> Uridine + Orthophosphate (R00963, EC 3.1.3.5). Catalysed by 5'/3'-nucleotidase: BLX90_06345; 5'-nucleotidase / UDP-sugar diphosphatase: BLX90_16785.
* CMP => Cytidine. CMP + H2O <=> Cytidine + Orthophosphate (R00511, EC 3.1.3.5). Catalysed by 5'/3'-nucleotidase: BLX90_06345; 5'-nucleotidase / UDP-sugar diphosphatase: BLX90_16785.
* CMP <=> CDP. ATP + CMP <=> ADP + CDP (R00512, EC 2.7.4.25). Catalysed by CMP/dCMP kinase: BLX90_19215.
* Cytidine => Uridine. Cytidine + H2O <=> Uridine + Ammonia (R01878, EC 3.5.4.5). Catalysed by cytidine deaminase: BLX90_12250.
* dUMP => dUDP. ATP + dUMP <=> ADP + dUDP (R02098, EC 2.7.4.9). Catalysed by dTMP kinase: BLX90_05425.
* dUMP => Deoxyuridine. dUMP + H2O <=> Deoxyuridine + Orthophosphate (R02102, EC 3.1.3.5, 3.1.3.89). Catalysed by 5'/3'-nucleotidase: BLX90_06345; 5'-nucleotidase: BLX90_03535; 5'-nucleotidase / UDP-sugar diphosphatase: BLX90_16785.
* Deoxyuridine => dUMP. ATP + Deoxyuridine <=> ADP + dUMP (R02099, EC 2.7.1.21). Catalysed by thymidine kinase: BLX90_08955.
* dCMP => Deoxycytidine. dCMP + H2O <=> Deoxycytidine + Orthophosphate (R01664, EC 3.1.3.5, 3.1.3.89). Catalysed by 5'/3'-nucleotidase: BLX90_06345; 5'-nucleotidase: BLX90_03535; 5'-nucleotidase / UDP-sugar diphosphatase: BLX90_16785.
* dCMP <=> dCDP. ATP + dCMP <=> ADP + dCDP (R01665, EC 2.7.4.25). Catalysed by CMP/dCMP kinase: BLX90_19215.
* Deoxycytidine => Deoxyuridine. Deoxycytidine + H2O <=> Deoxyuridine + Ammonia (R02485, EC 3.5.4.5). Catalysed by cytidine deaminase: BLX90_12250.
* dCTP => dUTP. dCTP + H2O <=> dUTP + Ammonia (R02325, EC 3.5.4.13). Catalysed by dCTP deaminase: BLX90_00535.
* dTMP => Thymidine. dTMP + H2O <=> Thymidine + Orthophosphate (R01569, EC 3.1.3.5, 3.1.3.89). Catalysed by 5'/3'-nucleotidase: BLX90_06345; 5'-nucleotidase: BLX90_03535; 5'-nucleotidase / UDP-sugar diphosphatase: BLX90_16785.
* Thymidine => dTMP. ATP + Thymidine <=> ADP + dTMP (R01567, EC 2.7.1.21). Catalysed by thymidine kinase: BLX90_08955.
* Thymidine <=> Thymine. Thymidine + Orthophosphate <=> Thymine + 2-Deoxy-D-ribose 1-phosphate (R01570, EC 2.4.2.4). Catalysed by thymidine phosphorylase: BLX90_12265.
* dTTP => dTMP. dTTP + H2O <=> dTMP + Diphosphate (R11323, EC 3.6.1.9). Catalysed by nucleoside triphosphate diphosphatase: BLX90_05620.
* Adenosine <=> Adenine. Adenosine + Orthophosphate <=> Adenine + alpha-D-Ribose 1-phosphate (R01561, EC 2.4.2.1). Catalysed by purine-nucleoside phosphorylase: BLX90_12255; purine-nucleoside/S-methyl-5'-thioadenosine phosphorylase / adenosine deaminase: BLX90_08605.
* Xanthine => Xanthosine 5'-phosphate. Xanthosine 5'-phosphate + Diphosphate <=> Xanthine + 5-Phospho-alpha-D-ribose 1-diphosphate (R02142, EC 2.4.2.22, 2.4.2.8). Catalysed by hypoxanthine phosphoribosyltransferase: BLX90_16225; xanthine phosphoribosyltransferase: BLX90_06470.
* Xanthosine 5'-phosphate => Xanthosine. Xanthosine 5'-phosphate + H2O <=> Xanthosine + Orthophosphate (R02719, EC 3.1.3.5). Catalysed by 5'/3'-nucleotidase: BLX90_06345; 5'-nucleotidase / UDP-sugar diphosphatase: BLX90_16785.
* Xanthosine <=> Xanthine. Xanthosine + Orthophosphate <=> Xanthine + alpha-D-Ribose 1-phosphate (R02297, EC 2.4.2.1). Catalysed by purine-nucleoside phosphorylase: BLX90_12255.
* ATP => AMP. ATP + H2O <=> AMP + Diphosphate (R00087, EC 3.6.1.9). Catalysed by nucleoside triphosphate diphosphatase: BLX90_05620.
* GTP => GMP. GTP + H2O <=> GMP + Diphosphate (R00426, EC 3.6.1.9). Catalysed by nucleoside triphosphate diphosphatase: BLX90_05620.
* UTP => UMP. UTP + H2O <=> UMP + Diphosphate (R00662, EC 3.6.1.9). Catalysed by nucleoside triphosphate diphosphatase: BLX90_05620.
* CTP => CMP. CTP + H2O <=> CMP + Diphosphate (R00515, EC 3.6.1.9). Catalysed by nucleoside triphosphate diphosphatase: BLX90_05620.
* XTP => Xanthosine 5'-phosphate. XTP + H2O <=> Xanthosine 5'-phosphate + Diphosphate (R02720, EC 3.6.1.66). Catalysed by XTP/dITP diphosphohydrolase: BLX90_00015.
* dIDP <=> dITP. ATP + dIDP <=> ADP + dITP (R03530, EC 2.7.4.6). Catalysed by nucleoside-diphosphate kinase: BLX90_03865.
* dITP => 2'-Deoxyinosine 5'-phosphate. dITP + H2O <=> 2'-Deoxyinosine 5'-phosphate + Diphosphate (R03531, EC 3.6.1.66). Catalysed by XTP/dITP diphosphohydrolase: BLX90_00015.
* 2'-Deoxyinosine 5'-phosphate => Deoxyinosine. 2'-Deoxyinosine 5'-phosphate + H2O <=> Deoxyinosine + Orthophosphate (R12958, EC 3.1.3.5, 3.1.3.89). Catalysed by 5'/3'-nucleotidase: BLX90_06345; 5'-nucleotidase: BLX90_03535; 5'-nucleotidase / UDP-sugar diphosphatase: BLX90_16785.
* Deoxyinosine <=> Hypoxanthine. Deoxyinosine + Orthophosphate <=> Hypoxanthine + 2-Deoxy-D-ribose 1-phosphate (R02748, EC 2.4.2.1). Catalysed by purine-nucleoside phosphorylase: BLX90_12255.
* IDP <=> ITP. ATP + IDP <=> ADP + ITP (R00722, EC 2.7.4.6). Catalysed by nucleoside-diphosphate kinase: BLX90_03865.
* dAMP <=> dADP. ATP + dAMP <=> ADP + dADP (R01547, EC 2.7.4.3). Catalysed by adenylate kinase: BLX90_07370.
* dAMP => Deoxyadenosine. dAMP + H2O <=> Deoxyadenosine + Orthophosphate (R02088, EC 3.1.3.5, 3.1.3.89). Catalysed by 5'/3'-nucleotidase: BLX90_06345; 5'-nucleotidase: BLX90_03535; 5'-nucleotidase / UDP-sugar diphosphatase: BLX90_16785.
* Deoxyadenosine => Deoxyinosine. Deoxyadenosine + H2O <=> Deoxyinosine + Ammonia (R02556, EC 3.5.4.4). Catalysed by adenosine deaminase: BLX90_12280.
* Deoxyadenosine <=> Adenine. Deoxyadenosine + Orthophosphate <=> Adenine + 2-Deoxy-D-ribose 1-phosphate (R02557, EC 2.4.2.1). Catalysed by purine-nucleoside phosphorylase: BLX90_12255.

## Modules complete in this genome
* Adenine ribonucleotide biosynthesis, IMP => ADP,ATP (M00049)
* Guanine ribonucleotide biosynthesis, IMP => GDP,GTP (M00050)
* Pyrimidine ribonucleotide biosynthesis, UMP => UDP/UTP,CDP/CTP (M00052)
* Deoxyribonucleotide biosynthesis, ADP/GDP/CDP/UDP => dATP/dGTP/dCTP/dUTP (M00053)
* Pyrimidine deoxyribonucleotide biosynthesis, UDP => dTTP (M00938)
* Guanine ribonucleotide degradation, GMP => Urate (M00959)
* Adenine ribonucleotide degradation, AMP => Urate (M00958)
